One subsystem of AGORA2 Escherichia coli KTE142, a genome-scale metabolic model of Escherichia coli KTE142, version 2.01: 3 reactions and 2 genes.

1. 3-oxoadipyl-CoA thiolase, EC 2.3.1.174
   Coenzyme A + 3-Oxoadipyl-CoA => Acetyl-CoA + Succinyl-CoA  (cytosol)

2. 1,2-dihydrodihydroxybenzoate dehydrogenase, EC 1.3.1.25
   cis-1,2-dihydroxycyclohexa-3,5-diene-1-carboxylate + Nicotinamide adenine dinucleotide => Catechol + Carbon dioxide + proton + Nicotinamide adenine dinucleotide - reduced  (cytosol)
   Genes: WP_001569564.1
   MetaNetX MNXR989

3. benzoylformate carboxy-lyase
   Benzoylformate + proton <=> Benzaldehyde + Carbon dioxide  (cytosol)
   Genes: A1YU_RS16240

Subsystem: Benzoate degradation